Biosynthesis of cofactors - Owenweeksia hongkongensis
KEGG pathway oho01240
Organism: Owenweeksia hongkongensis (Prokaryotes > Bacteria > Bacteroidota > Owenweeksia)
The steps and any description are KEGG's general ones. This genome's genes are matched to them by orthology.
Class: Pathway map

## Heme biosynthesis, plants and bacteria, glutamate => heme (module M00121, complete in this genome)
1) L-Glutamate => L-Glutamyl-tRNA(Glu). tRNA(Glu) + L-Glutamate + ATP <=> L-Glutamyl-tRNA(Glu) + Diphosphate + AMP (R05578, EC 6.1.1.17). Catalysed by glutamyl-tRNA synthetase: Oweho_2340.
2) L-Glutamyl-tRNA(Glu) => (S)-4-Amino-5-oxopentanoate. L-Glutamyl-tRNA(Glu) + NADPH + H+ <=> (S)-4-Amino-5-oxopentanoate + tRNA(Glu) + NADP+ (R04109, EC 1.2.1.70). Catalysed by glutamyl-tRNA reductase: Oweho_1535.
3) (S)-4-Amino-5-oxopentanoate => 5-Aminolevulinate. 5-Aminolevulinate <=> (S)-4-Amino-5-oxopentanoate (R02272, EC 5.4.3.8). Catalysed by glutamate-1-semialdehyde 2,1-aminomutase: Oweho_1542.
4) 5-Aminolevulinate => Porphobilinogen. 2 5-Aminolevulinate <=> Porphobilinogen + 2 H2O (R00036, EC 4.2.1.24). Catalysed by porphobilinogen synthase: Oweho_1540.
5) Porphobilinogen => Hydroxymethylbilane. 4 Porphobilinogen + H2O <=> Hydroxymethylbilane + 4 Ammonia (R00084, EC 2.5.1.61). Catalysed by hydroxymethylbilane synthase: Oweho_1536.
6) Hydroxymethylbilane => Uroporphyrinogen III. Hydroxymethylbilane <=> Uroporphyrinogen III + H2O (R03165, EC 4.2.1.75). Catalysed by uroporphyrinogen-III synthase: Oweho_1537, Oweho_2716.
7) Uroporphyrinogen III => Coproporphyrinogen III. Uroporphyrinogen III <=> Coproporphyrinogen III + 4 CO2 (R03197, EC 4.1.1.37). Catalysed by uroporphyrinogen decarboxylase: Oweho_1538.
8) Coproporphyrinogen III => Protoporphyrinogen IX. Coproporphyrinogen III + Oxygen <=> Protoporphyrinogen IX + 2 CO2 + 2 H2O (R03220, EC 1.3.3.3). Catalysed by coproporphyrinogen III oxidase: Oweho_1539. Alternatively: Coproporphyrinogen III + 2 S-Adenosyl-L-methionine <=> Protoporphyrinogen IX + 2 CO2 + 2 L-Methionine + 2 5'-Deoxyadenosine (R06895, EC 1.3.98.3). Catalysed by oxygen-independent coproporphyrinogen III oxidase: Oweho_2092.
9) Protoporphyrinogen IX => Protoporphyrin. Protoporphyrinogen IX + 3 Acceptor <=> Protoporphyrin + 3 Reduced acceptor (R12605, EC 1.3.99.-). Catalysed by protoporphyrinogen IX oxidase: Oweho_2063.
10) Protoporphyrin => Heme. Protoporphyrin + Fe2+ <=> Heme + 2 H+ (R00310, EC 4.98.1.1). Catalysed by protoporphyrin/coproporphyrin ferrochelatase: Oweho_1533.

## Tetrahydrofolate biosynthesis, GTP => THF (module M00126, complete in this genome)
1) GTP => Formamidopyrimidine nucleoside triphosphate. GTP + H2O <=> Formamidopyrimidine nucleoside triphosphate (R00428, EC 3.5.4.16). Catalysed by GTP cyclohydrolase IA: Oweho_3132.
2) Formamidopyrimidine nucleoside triphosphate => 2,5-Diaminopyrimidine nucleoside triphosphate. Formamidopyrimidine nucleoside triphosphate + H2O <=> 2,5-Diaminopyrimidine nucleoside triphosphate + Formate (R05046, EC 3.5.4.16). Catalysed by GTP cyclohydrolase IA: Oweho_3132.
3) 2,5-Diaminopyrimidine nucleoside triphosphate <=> 2,5-Diamino-6-(5'-triphosphoryl-3',4'-trihydroxy-2'-oxopentyl)-amino-4-oxopyrimidine (R05048, EC 3.5.4.16). Catalysed by GTP cyclohydrolase IA: Oweho_3132.
4) 2,5-Diamino-6-(5'-triphosphoryl-3',4'-trihydroxy-2'-oxopentyl)-amino-4-oxopyrimidine => 7,8-Dihydroneopterin 3'-triphosphate. 7,8-Dihydroneopterin 3'-triphosphate + H2O <=> 2,5-Diamino-6-(5'-triphosphoryl-3',4'-trihydroxy-2'-oxopentyl)-amino-4-oxopyrimidine (R04639, EC 3.5.4.16). Catalysed by GTP cyclohydrolase IA: Oweho_3132.
5) 7,8-Dihydroneopterin 3'-triphosphate => Dihydroneopterin phosphate. Reaction R04638. No gene is listed for this step.
6) Dihydroneopterin phosphate => 7,8-Dihydroneopterin. Reaction R04621. No gene is listed for this step.
  Alternative to steps 5-6: 7,8-Dihydroneopterin 3'-triphosphate => 7,8-Dihydroneopterin. 7,8-Dihydroneopterin 3'-triphosphate + 3 H2O <=> 7,8-Dihydroneopterin + 3 Orthophosphate (R04620, EC 3.1.3.1). Catalysed by alkaline phosphatase: Oweho_3394; alkaline phosphatase D: Oweho_2573.
7) 7,8-Dihydroneopterin => 6-(Hydroxymethyl)-7,8-dihydropterin. 7,8-Dihydroneopterin <=> Glycolaldehyde + 6-(Hydroxymethyl)-7,8-dihydropterin (R03504, EC 4.1.2.25). Catalysed by 7,8-dihydroneopterin aldolase/epimerase/oxygenase: Oweho_2339.
8) 6-(Hydroxymethyl)-7,8-dihydropterin => 6-Hydroxymethyl-7,8-dihydropterin diphosphate. ATP + 6-(Hydroxymethyl)-7,8-dihydropterin <=> AMP + 6-Hydroxymethyl-7,8-dihydropterin diphosphate (R03503, EC 2.7.6.3). Catalysed by 2-amino-4-hydroxy-6-hydroxymethyldihydropteridine diphosphokinase: Oweho_2981.
9) From the product of step 7: 6-(Hydroxymethyl)-7,8-dihydropterin => Dihydropteroate. 6-(Hydroxymethyl)-7,8-dihydropterin + 4-Aminobenzoate <=> Dihydropteroate + H2O (R03066, EC 2.5.1.15). Catalysed by dihydropteroate synthase: Oweho_3345.
10) From the product of step 8: 6-Hydroxymethyl-7,8-dihydropterin diphosphate => Dihydropteroate. 6-Hydroxymethyl-7,8-dihydropterin diphosphate + 4-Aminobenzoate <=> Diphosphate + Dihydropteroate (R03067, EC 2.5.1.15). Catalysed by dihydropteroate synthase: Oweho_3345.
11) Dihydropteroate => Dihydrofolate. ATP + Dihydropteroate + L-Glutamate <=> ADP + Orthophosphate + Dihydrofolate (R02237, EC 6.3.2.12, 6.3.2.17). Catalysed by dihydrofolate synthase / folylpolyglutamate synthase: Oweho_1779.
12) Dihydrofolate <=> Tetrahydrofolate. Tetrahydrofolate + NAD+ <=> Dihydrofolate + NADH + H+ (R00936, EC 1.5.1.3). Catalysed by dihydrofolate reductase: Oweho_2962. Alternatively: Tetrahydrofolate + NADP+ <=> Dihydrofolate + NADPH + H+ (R00939, EC 1.5.1.3). Catalysed by dihydrofolate reductase: Oweho_2962.

## Pyrimidine ribonucleotide biosynthesis, UMP => UDP/UTP,CDP/CTP (module M00052, complete in this genome)
1) UMP <=> UDP. ATP + UMP <=> ADP + UDP (R00158, EC 2.7.4.22). Catalysed by uridylate kinase: Oweho_2177.
2) UDP <=> UTP. ATP + UDP <=> ADP + UTP (R00156, EC 2.7.4.6). Catalysed by nucleoside-diphosphate kinase: Oweho_1057.
3) UTP => CTP. ATP + UTP + Ammonia <=> ADP + Orthophosphate + CTP (R00571, EC 6.3.4.2). Catalysed by CTP synthase: Oweho_0147. Alternatively: ATP + UTP + L-Glutamine + H2O <=> ADP + Orthophosphate + CTP + L-Glutamate (R00573, EC 6.3.4.2). Catalysed by CTP synthase: Oweho_0147.
4) CTP <=> CDP. ATP + CDP <=> ADP + CTP (R00570, EC 2.7.4.6). Catalysed by nucleoside-diphosphate kinase: Oweho_1057.

## NAD biosynthesis, aspartate => quinolinate => NAD (module M00115, complete in this genome)
1) L-Aspartate => Iminoaspartate. L-Aspartate + Oxygen <=> Iminoaspartate + Hydrogen peroxide (R00481, EC 1.4.3.16). Catalysed by L-aspartate oxidase: Oweho_3450.
2) Iminoaspartate => Quinolinate. Quinolinate + 2 H2O + Orthophosphate <=> Iminoaspartate + Glycerone phosphate (R04292, EC 2.5.1.72). Catalysed by quinolinate synthase: Oweho_3449.
3) Quinolinate => Nicotinate D-ribonucleotide. Nicotinate D-ribonucleotide + Diphosphate + CO2 <=> Quinolinate + 5-Phospho-alpha-D-ribose 1-diphosphate (R03348, EC 2.4.2.19). Catalysed by nicotinate-nucleotide pyrophosphorylase (carboxylating): Oweho_1383.
4) Nicotinate D-ribonucleotide => Deamino-NAD+. ATP + Nicotinate D-ribonucleotide <=> Diphosphate + Deamino-NAD+ (R03005, EC 2.7.7.18). Catalysed by nicotinate-nucleotide adenylyltransferase: Oweho_2140.
5) Deamino-NAD+ => NAD+. ATP + Deamino-NAD+ + Ammonia <=> AMP + Diphosphate + NAD+ (R00189, EC 6.3.1.5). Catalysed by NAD+ synthase: Oweho_2838.

## Coenzyme A biosynthesis, pantothenate => CoA (module M00120, complete in this genome)
1) Pantothenate => D-4'-Phosphopantothenate. ATP + Pantothenate <=> ADP + D-4'-Phosphopantothenate (R03018, EC 2.7.1.33). Catalysed by type III pantothenate kinase: Oweho_0080.
2) D-4'-Phosphopantothenate => (R)-4'-Phosphopantothenoyl-L-cysteine. CTP + D-4'-Phosphopantothenate + L-Cysteine <=> CMP + Diphosphate + (R)-4'-Phosphopantothenoyl-L-cysteine (R04231, EC 6.3.2.5). Catalysed by phosphopantothenoylcysteine decarboxylase / phosphopantothenate---cysteine ligase: Oweho_0613.
3) (R)-4'-Phosphopantothenoyl-L-cysteine => Pantetheine 4'-phosphate. (R)-4'-Phosphopantothenoyl-L-cysteine <=> Pantetheine 4'-phosphate + CO2 (R03269, EC 4.1.1.36). Catalysed by phosphopantothenoylcysteine decarboxylase / phosphopantothenate---cysteine ligase: Oweho_0613.
4) Pantetheine 4'-phosphate => Dephospho-CoA. ATP + Pantetheine 4'-phosphate <=> Diphosphate + Dephospho-CoA (R03035, EC 2.7.7.3). Catalysed by pantetheine-phosphate adenylyltransferase: Oweho_1560.
5) Dephospho-CoA => CoA. ATP + Dephospho-CoA <=> ADP + CoA (R00130, EC 2.7.1.24). Catalysed by dephospho-CoA kinase: Oweho_0862.

## Biotin biosynthesis, pimeloyl-ACP/CoA => biotin (module M00123, complete in this genome)
1) Pimeloyl-[acyl-carrier protein] => 8-Amino-7-oxononanoate. Pimeloyl-[acyl-carrier protein] + L-Alanine <=> 8-Amino-7-oxononanoate + Acyl-carrier protein + CO2 (R10124, EC 2.3.1.47). Catalysed by 8-amino-7-oxononanoate synthase: Oweho_1363.
2) New starting compound: Pimeloyl-CoA => 8-Amino-7-oxononanoate. Pimeloyl-CoA + L-Alanine <=> 8-Amino-7-oxononanoate + CoA + CO2 (R03210, EC 2.3.1.47). Catalysed by 8-amino-7-oxononanoate synthase: Oweho_1363.
3) 8-Amino-7-oxononanoate => 7,8-Diaminononanoate. S-Adenosyl-L-methionine + 8-Amino-7-oxononanoate <=> S-Adenosyl-4-methylthio-2-oxobutanoate + 7,8-Diaminononanoate (R03231, EC 2.6.1.62). Catalysed by adenosylmethionine---8-amino-7-oxononanoate aminotransferase: Oweho_1365.
4) 7,8-Diaminononanoate => Dethiobiotin. ATP + 7,8-Diaminononanoate + CO2 <=> ADP + Orthophosphate + Dethiobiotin (R03182, EC 6.3.3.3). Catalysed by dethiobiotin synthetase: Oweho_1364.
5) Dethiobiotin => Biotin. Dethiobiotin + Sulfur donor + 2 S-Adenosyl-L-methionine + 2 e- + 2 H+ <=> Biotin + 2 L-Methionine + 2 5'-Deoxyadenosine (R01078, EC 2.8.1.6). Catalysed by biotin synthase: Oweho_1367.

## Adenine ribonucleotide biosynthesis, IMP => ADP,ATP (module M00049, complete in this genome)
1) IMP => N6-(1,2-Dicarboxyethyl)-AMP. GTP + IMP + L-Aspartate <=> GDP + Orthophosphate + N6-(1,2-Dicarboxyethyl)-AMP (R01135, EC 6.3.4.4). Catalysed by adenylosuccinate synthase: Oweho_0345.
2) N6-(1,2-Dicarboxyethyl)-AMP => AMP. N6-(1,2-Dicarboxyethyl)-AMP <=> Fumarate + AMP (R01083, EC 4.3.2.2). Catalysed by adenylosuccinate lyase: Oweho_1299.
3) AMP => ADP. ATP + AMP <=> 2 ADP (R00127, EC 2.7.4.3). Catalysed by adenylate kinase: Oweho_3548.
4) ADP => ATP. ATP + NDP <=> ADP + Nucleoside triphosphate (R00331, EC 2.7.4.6). Catalysed by nucleoside-diphosphate kinase: Oweho_1057.

## Lipoic acid biosynthesis, plants and bacteria, octanoyl-ACP => dihydrolipoyl-E2/H (module M00881, complete in this genome)
1) Octanoyl-[acp] => [Lipoyl-carrier protein E2]-N6-octanoyl-L-lysine. Octanoyl-[acp] + Lipoyl-carrier protein E2 <=> [Lipoyl-carrier protein E2]-N6-octanoyl-L-lysine + Acyl-carrier protein (R12427, EC 2.3.1.181). Catalysed by lipoyl(octanoyl) transferase: Oweho_2559.
2) [Lipoyl-carrier protein E2]-N6-octanoyl-L-lysine => Enzyme N6-(dihydrolipoyl)lysine. [Lipoyl-carrier protein E2]-N6-octanoyl-L-lysine + [Fe-S] cluster scaffold protein carrying a [4Fe-4S]2+ cluster + 2 S-Adenosyl-L-methionine + 2 Reduced [2Fe-2S] ferredoxin + 8 H+ <=> Enzyme N6-(dihydrolipoyl)lysine + [Fe-S] cluster scaffold protein + 2 Hydrogen sulfide + 4 Fe2+ + 2 L-Methionine + 2 5'-Deoxyadenosine + 2 Oxidized [2Fe-2S] ferredoxin (R12423, EC 2.8.1.8). Catalysed by lipoyl synthase: Oweho_1023.
3) From the substrate of step 1: Octanoyl-[acp] => [Glycine cleavage system H]-N6-octanoyl-L-lysine. Octanoyl-[acp] + Glycine cleavage system H <=> [Glycine cleavage system H]-N6-octanoyl-L-lysine + Acyl-carrier protein (R12428, EC 2.3.1.181). Catalysed by lipoyl(octanoyl) transferase: Oweho_2559.
4) [Glycine cleavage system H]-N6-octanoyl-L-lysine => Dihydrolipoylprotein. [Glycine cleavage system H]-N6-octanoyl-L-lysine + [Fe-S] cluster scaffold protein carrying a [4Fe-4S]2+ cluster + 2 S-Adenosyl-L-methionine + 2 Reduced [2Fe-2S] ferredoxin + 8 H+ <=> Dihydrolipoylprotein + [Fe-S] cluster scaffold protein + 2 Hydrogen sulfide + 4 Fe2+ + 2 L-Methionine + 2 5'-Deoxyadenosine + 2 Oxidized [2Fe-2S] ferredoxin (R12424, EC 2.8.1.8). Catalysed by lipoyl synthase: Oweho_1023.

## Riboflavin biosynthesis, plants and bacteria, GTP => riboflavin/FMN/FAD (module M00125, partly present)
1) GTP => 2,5-Diamino-6-(5-phospho-D-ribosylamino)pyrimidin-4(3H)-one. GTP + 4 H2O <=> Formate + 2,5-Diamino-6-(5-phospho-D-ribosylamino)pyrimidin-4(3H)-one + 2 Orthophosphate (R00425, EC 3.5.4.25). Catalysed by 3,4-dihydroxy 2-butanone 4-phosphate synthase / GTP cyclohydrolase II: Oweho_0719.
2) 2,5-Diamino-6-(5-phospho-D-ribosylamino)pyrimidin-4(3H)-one => 5-Amino-6-(5'-phosphoribosylamino)uracil. 2,5-Diamino-6-(5-phospho-D-ribosylamino)pyrimidin-4(3H)-one + H2O <=> 5-Amino-6-(5'-phosphoribosylamino)uracil + Ammonia (R03459, EC 3.5.4.26). Catalysed by diaminohydroxyphosphoribosylaminopyrimidine deaminase / 5-amino-6-(5-phosphoribosylamino)uracil reductase: Oweho_0936.
3) 5-Amino-6-(5'-phosphoribosylamino)uracil => 5-Amino-6-(5'-phospho-D-ribitylamino)uracil. 5-Amino-6-(5'-phospho-D-ribitylamino)uracil + NADP+ <=> 5-Amino-6-(5'-phosphoribosylamino)uracil + NADPH + H+ (R03458, EC 1.1.1.193). Catalysed by diaminohydroxyphosphoribosylaminopyrimidine deaminase / 5-amino-6-(5-phosphoribosylamino)uracil reductase: Oweho_0936.
4) 5-Amino-6-(5'-phospho-D-ribitylamino)uracil => 5-Amino-6-(1-D-ribitylamino)uracil. Reaction R07280. No gene is listed for this step.
5) New starting compound: D-Ribulose 5-phosphate => L-3,4-Dihydroxybutan-2-one 4-phosphate. D-Ribulose 5-phosphate <=> L-3,4-Dihydroxybutan-2-one 4-phosphate + Formate (R07281, EC 4.1.99.12). Catalysed by 3,4-dihydroxy 2-butanone 4-phosphate synthase / GTP cyclohydrolase II: Oweho_0719.
6) 5-Amino-6-(1-D-ribitylamino)uracil + L-3,4-Dihydroxybutan-2-one 4-phosphate => 6,7-Dimethyl-8-(D-ribityl)lumazine. 5-Amino-6-(1-D-ribitylamino)uracil + L-3,4-Dihydroxybutan-2-one 4-phosphate <=> 6,7-Dimethyl-8-(D-ribityl)lumazine + 2 H2O + Orthophosphate (R04457, EC 2.5.1.78). Catalysed by 6,7-dimethyl-8-ribityllumazine synthase: Oweho_1061.
7) 6,7-Dimethyl-8-(D-ribityl)lumazine => Riboflavin. 2 6,7-Dimethyl-8-(D-ribityl)lumazine <=> Riboflavin + 5-Amino-6-(1-D-ribitylamino)uracil (R00066, EC 2.5.1.9). Catalysed by riboflavin synthase: Oweho_2198.
8) Riboflavin => FMN. ATP + Riboflavin <=> ADP + FMN (R00549, EC 2.7.1.26). Catalysed by riboflavin kinase / FMN adenylyltransferase: Oweho_2861.
9) FMN => FAD. ATP + FMN <=> Diphosphate + FAD (R00161, EC 2.7.7.2). Catalysed by riboflavin kinase / FMN adenylyltransferase: Oweho_2861.

## Pimeloyl-ACP biosynthesis, BioC-BioH pathway, malonyl-ACP => pimeloyl-ACP (module M00572, partly present)
1) Malonyl-[acyl-carrier protein] => Malonyl-[acp] methyl ester. Reaction R09543. No gene is listed for this step.
2) Malonyl-[acp] methyl ester => 3-Ketoglutaryl-[acp] methyl ester. Malonyl-[acp] methyl ester + Malonyl-[acyl-carrier protein] <=> 3-Ketoglutaryl-[acp] methyl ester + CO2 + Acyl-carrier protein (R10115, EC 2.3.1.179, 2.3.1.41). Catalysed by 3-oxoacyl-[acyl-carrier-protein] synthase I: Oweho_1214, Oweho_1219; 3-oxoacyl-[acyl-carrier-protein] synthase II: Oweho_0669, Oweho_0883, Oweho_2357.
3) 3-Ketoglutaryl-[acp] methyl ester => 3-Hydroxyglutaryl-[acp] methyl ester. 3-Ketoglutaryl-[acp] methyl ester + NADPH + H+ <=> 3-Hydroxyglutaryl-[acp] methyl ester + NADP+ (R10116, EC 1.1.1.100). Catalysed by 3-oxoacyl-[acyl-carrier protein] reductase: Oweho_0697, Oweho_1213, Oweho_1368, Oweho_2501, Oweho_2602.
4) 3-Hydroxyglutaryl-[acp] methyl ester => Enoylglutaryl-[acp] methyl ester. 3-Hydroxyglutaryl-[acp] methyl ester <=> Enoylglutaryl-[acp] methyl ester + H2O (R10117, EC 4.2.1.59). Catalysed by 3-hydroxyacyl-[acyl-carrier-protein] dehydratase: Oweho_0670, Oweho_1227.
5) Enoylglutaryl-[acp] methyl ester => Glutaryl-[acp] methyl ester. Enoylglutaryl-[acp] methyl ester + NADPH + H+ <=> Glutaryl-[acp] methyl ester + NADP+ (R10118, EC 1.3.1.10). Catalysed by enoyl-[acyl-carrier protein] reductase I: Oweho_0824.
6) Glutaryl-[acp] methyl ester => 3-Ketopimeloyl-[acp] methyl ester. Glutaryl-[acp] methyl ester + Malonyl-[acyl-carrier protein] <=> 3-Ketopimeloyl-[acp] methyl ester + CO2 + Acyl-carrier protein (R10119, EC 2.3.1.179, 2.3.1.41). Catalysed by 3-oxoacyl-[acyl-carrier-protein] synthase I: Oweho_1214, Oweho_1219; 3-oxoacyl-[acyl-carrier-protein] synthase II: Oweho_0669, Oweho_0883, Oweho_2357.
7) 3-Ketopimeloyl-[acp] methyl ester => 3-Hydroxypimeloyl-[acp] methyl ester. 3-Ketopimeloyl-[acp] methyl ester + NADPH + H+ <=> 3-Hydroxypimeloyl-[acp] methyl ester + NADP+ (R10120, EC 1.1.1.100). Catalysed by 3-oxoacyl-[acyl-carrier protein] reductase: Oweho_0697, Oweho_1213, Oweho_1368, Oweho_2501, Oweho_2602.
8) 3-Hydroxypimeloyl-[acp] methyl ester => Enoylpimeloyl-[acp] methyl ester. 3-Hydroxypimeloyl-[acp] methyl ester <=> Enoylpimeloyl-[acp] methyl ester + H2O (R10121, EC 4.2.1.59). Catalysed by 3-hydroxyacyl-[acyl-carrier-protein] dehydratase: Oweho_0670, Oweho_1227.
9) Enoylpimeloyl-[acp] methyl ester => Pimeloyl-[acyl-carrier protein] methyl ester. Enoylpimeloyl-[acp] methyl ester + NADPH + H+ <=> Pimeloyl-[acyl-carrier protein] methyl ester + NADP+ (R10122, EC 1.3.1.10). Catalysed by enoyl-[acyl-carrier protein] reductase I: Oweho_0824.
10) Pimeloyl-[acyl-carrier protein] methyl ester => Pimeloyl-[acyl-carrier protein]. Reaction R09725. No gene is listed for this step.

## NAD biosynthesis, tryptophan => quinolinate => NAD (module M00912, partly present)
1) L-Tryptophan => L-Formylkynurenine. L-Tryptophan + Oxygen <=> L-Formylkynurenine (R00678, EC 1.13.11.11). Catalysed by tryptophan 2,3-dioxygenase: Oweho_2749, Oweho_3471.
2) L-Formylkynurenine => L-Kynurenine. Reaction R01959. No gene is listed for this step.
3) L-Kynurenine => 3-Hydroxy-L-kynurenine. L-Kynurenine + Oxygen + NADPH + H+ <=> 3-Hydroxy-L-kynurenine + NADP+ + H2O (R01960, EC 1.14.13.9). Catalysed by kynurenine 3-monooxygenase: Oweho_1808.
4) 3-Hydroxy-L-kynurenine => 3-Hydroxyanthranilate. 3-Hydroxy-L-kynurenine + H2O <=> 3-Hydroxyanthranilate + L-Alanine (R02668, EC 3.7.1.3). Catalysed by kynureninase: Oweho_1809.
5) 3-Hydroxyanthranilate => 2-Amino-3-carboxymuconate semialdehyde. 3-Hydroxyanthranilate + Oxygen <=> 2-Amino-3-carboxymuconate semialdehyde (R02665, EC 1.13.11.6). Catalysed by 3-hydroxyanthranilate 3,4-dioxygenase: Oweho_2638.
6) 2-Amino-3-carboxymuconate semialdehyde => Quinolinate. Quinolinate + H2O <=> 2-Amino-3-carboxymuconate semialdehyde (R04293). Non-enzymatic.
7) Quinolinate => Nicotinate D-ribonucleotide. Reaction R03348 (Oweho_1383), as in step 3 of module M00115.
8) Nicotinate D-ribonucleotide => Deamino-NAD+. Reaction R03005 (Oweho_2140), as in step 4 of module M00115.
9) Deamino-NAD+ => NAD+. Reaction R00189 (Oweho_2838), as in step 5 of module M00115.

## De novo pyrimidine biosynthesis, glutamine (+ PRPP) => UMP (module M00051, partly present)
1) L-Glutamine => Carbamoyl phosphate. 2 ATP + L-Glutamine + HCO3- + H2O <=> 2 ADP + Orthophosphate + L-Glutamate + Carbamoyl phosphate (R00575, EC 6.3.5.5). Catalysed by carbamoyl-phosphate synthase large subunit: Oweho_1405; carbamoyl-phosphate synthase small subunit: Oweho_3087.
2) Carbamoyl phosphate => N-Carbamoyl-L-aspartate. Carbamoyl phosphate + L-Aspartate <=> Orthophosphate + N-Carbamoyl-L-aspartate (R01397, EC 2.1.3.2). Catalysed by aspartate carbamoyltransferase catalytic subunit: Oweho_0423.
3) N-Carbamoyl-L-aspartate => (S)-Dihydroorotate. (S)-Dihydroorotate + H2O <=> N-Carbamoyl-L-aspartate (R01993, EC 3.5.2.3). Catalysed by dihydroorotase: Oweho_1970, Oweho_3522.
4) (S)-Dihydroorotate => Orotate. (S)-Dihydroorotate + Quinone <=> Orotate + Hydroquinone (R01868, EC 1.3.5.2). Catalysed by dihydroorotate dehydrogenase: Oweho_0913.
5) Orotate + 5-Phospho-alpha-D-ribose 1-diphosphate => Orotidine 5'-phosphate. Orotidine 5'-phosphate + Diphosphate <=> Orotate + 5-Phospho-alpha-D-ribose 1-diphosphate (R01870, EC 2.4.2.10). Catalysed by orotate phosphoribosyltransferase: Oweho_1563.
6) Orotidine 5'-phosphate => UMP. Orotidine 5'-phosphate <=> UMP + CO2 (R00965, EC 4.1.1.23). Catalysed by orotidine-5'-phosphate decarboxylase: Oweho_1425.

## Menaquinone biosynthesis, chorismate (+ polyprenyl-PP) => menaquinol (module M00116, partly present)
1) Chorismate <=> Isochorismate. Reaction R01717. No gene is listed for this step.
2) Isochorismate => 2-Succinyl-5-enolpyruvyl-6-hydroxy-3-cyclohexene-1-carboxylate. Isochorismate + 2-Oxoglutarate <=> 2-Succinyl-5-enolpyruvyl-6-hydroxy-3-cyclohexene-1-carboxylate + CO2 (R08165, EC 2.2.1.9). Catalysed by 2-succinyl-5-enolpyruvyl-6-hydroxy-3-cyclohexene-1-carboxylate synthase: Oweho_0308.
3) 2-Succinyl-5-enolpyruvyl-6-hydroxy-3-cyclohexene-1-carboxylate => (1R,6R)-6-Hydroxy-2-succinylcyclohexa-2,4-diene-1-carboxylate. Reaction R08166. No gene is listed for this step.
4) (1R,6R)-6-Hydroxy-2-succinylcyclohexa-2,4-diene-1-carboxylate => 2-Succinylbenzoate. Reaction R04031. No gene is listed for this step.
5) 2-Succinylbenzoate => 2-Succinylbenzoyl-CoA. ATP + 2-Succinylbenzoate + CoA <=> AMP + Diphosphate + 2-Succinylbenzoyl-CoA (R04030, EC 6.2.1.26). Catalysed by o-succinylbenzoate---CoA ligase: Oweho_0334.
6) 2-Succinylbenzoyl-CoA => 1,4-Dihydroxy-2-naphthoyl-CoA. 2-Succinylbenzoyl-CoA <=> 1,4-Dihydroxy-2-naphthoyl-CoA + H2O (R07263, EC 4.1.3.36). Catalysed by naphthoate synthase: Oweho_2116.
7) 1,4-Dihydroxy-2-naphthoyl-CoA => 1,4-Dihydroxy-2-naphthoate. 1,4-Dihydroxy-2-naphthoyl-CoA + H2O <=> 1,4-Dihydroxy-2-naphthoate + CoA (R07262, EC 3.1.2.28). Catalysed by 1,4-dihydroxy-2-naphthoyl-CoA hydrolase: Oweho_0305.
8) 1,4-Dihydroxy-2-naphthoate + all-trans-Polyprenyl diphosphate => Demethylmenaquinol. all-trans-Polyprenyl diphosphate + 1,4-Dihydroxy-2-naphthoate <=> Demethylmenaquinol + Diphosphate + CO2 (R10757, EC 2.5.1.74). Catalysed by 1,4-dihydroxy-2-naphthoate polyprenyltransferase: Oweho_0329.
9) Demethylmenaquinol => Menaquinol. Demethylmenaquinol + S-Adenosyl-L-methionine <=> Menaquinol + S-Adenosyl-L-homocysteine (R09736, EC 2.1.1.163). Catalysed by demethylmenaquinone methyltransferase / 2-methoxy-6-polyprenyl-1,4-benzoquinol methylase: Oweho_1507.

## Pantothenate biosynthesis, valine/L-aspartate => pantothenate (module M00119, partly present)
1) L-Valine <=> 3-Methyl-2-oxobutanoic acid. L-Valine + 2-Oxoglutarate <=> 3-Methyl-2-oxobutanoic acid + L-Glutamate (R01214, EC 2.6.1.42). Catalysed by branched-chain amino acid aminotransferase: Oweho_0623, Oweho_3148.
2) 3-Methyl-2-oxobutanoic acid => 2-Dehydropantoate. 5,10-Methylenetetrahydrofolate + 3-Methyl-2-oxobutanoic acid + H2O <=> Tetrahydrofolate + 2-Dehydropantoate (R01226, EC 2.1.2.11). Catalysed by 3-methyl-2-oxobutanoate hydroxymethyltransferase: Oweho_1165.
3) 2-Dehydropantoate => (R)-Pantoate. Reaction R02472. No gene is listed for this step.
4) New starting compound: L-Aspartate => beta-Alanine. L-Aspartate <=> beta-Alanine + CO2 (R00489, EC 4.1.1.11). Catalysed by aspartate 1-decarboxylase: Oweho_2687; tyrosine decarboxylase / aspartate 1-decarboxylase: Oweho_0805.
5) (R)-Pantoate + beta-Alanine => Pantothenate. ATP + (R)-Pantoate + beta-Alanine <=> AMP + Diphosphate + Pantothenate (R02473, EC 6.3.2.1). Catalysed by pantoate--beta-alanine ligase: Oweho_2688.

## C1-unit interconversion, prokaryotes (module M00140, partly present)
1) Tetrahydrofolate => 5,10-Methylenetetrahydrofolate. 5,10-Methylenetetrahydrofolate + Glycine + H2O <=> Tetrahydrofolate + L-Serine (R00945, EC 2.1.2.1). Catalysed by glycine hydroxymethyltransferase: Oweho_0923.
2) 5,10-Methylenetetrahydrofolate <=> 5,10-Methenyltetrahydrofolate. 5,10-Methylenetetrahydrofolate + NADP+ <=> 5,10-Methenyltetrahydrofolate + NADPH (R01220, EC 1.5.1.5). Catalysed by methylenetetrahydrofolate dehydrogenase (NADP+) / methenyltetrahydrofolate cyclohydrolase: Oweho_0915.
3) 5,10-Methenyltetrahydrofolate <=> 10-Formyltetrahydrofolate. 5,10-Methenyltetrahydrofolate + H2O <=> 10-Formyltetrahydrofolate + H+ (R01655, EC 3.5.4.9). Catalysed by methylenetetrahydrofolate dehydrogenase (NADP+) / methenyltetrahydrofolate cyclohydrolase: Oweho_0915.
4) 10-Formyltetrahydrofolate => Tetrahydrofolate. Reaction R00943. No gene is listed for this step.

## Further reactions
  4-Amino-5-hydroxymethyl-2-methylpyrimidine diphosphate + 2-(2-Carboxy-4-methylthiazol-5-yl)ethyl phosphate => Thiamin monophosphate. 4-Amino-5-hydroxymethyl-2-methylpyrimidine diphosphate + 2-(2-Carboxy-4-methylthiazol-5-yl)ethyl phosphate <=> Thiamin monophosphate + Diphosphate + CO2 (R10712, EC 2.5.1.3). Catalysed by thiamine-phosphate pyrophosphorylase: Oweho_3282.
  Thiamin monophosphate => Thiamin diphosphate. ATP + Thiamin monophosphate <=> ADP + Thiamin diphosphate (R00617, EC 2.7.4.16). Catalysed by thiamine-monophosphate kinase: Oweho_2658.
  2-Methoxy-6-all-trans-polyprenyl-1,4-benzoquinol => 5-Methoxy-2-methyl-3-(all-trans-polyprenyl)benzene-1,4-diol. S-Adenosyl-L-methionine + 2-Methoxy-6-all-trans-polyprenyl-1,4-benzoquinol <=> S-Adenosyl-L-homocysteine + 5-Methoxy-2-methyl-3-(all-trans-polyprenyl)benzene-1,4-diol (R09737, EC 2.1.1.201). Catalysed by demethylmenaquinone methyltransferase / 2-methoxy-6-polyprenyl-1,4-benzoquinol methylase: Oweho_1507.
  Cob(II)yrinate a,c diamide => Adenosyl cobyrinate a,c diamide. 2 ATP + 2 Cob(II)yrinate a,c diamide + [Reduced NADPH---hemoprotein reductase] <=> 2 Triphosphate + 2 Adenosyl cobyrinate a,c diamide + [Oxidized NADPH---hemoprotein reductase] (R12184, EC 2.5.1.17). Catalysed by cob(I)alamin adenosyltransferase: Oweho_2587.
  Dimethylbenzimidazole => N1-(5-Phospho-alpha-D-ribosyl)-5,6-dimethylbenzimidazole. Nicotinate D-ribonucleotide + Dimethylbenzimidazole <=> Nicotinate + N1-(5-Phospho-alpha-D-ribosyl)-5,6-dimethylbenzimidazole + H+ (R04148, EC 2.4.2.21). Catalysed by nicotinate-nucleotide--dimethylbenzimidazole phosphoribosyltransferase: Oweho_0609.
  Coproporphyrin III => Fe-coproporphyrin III. Fe-coproporphyrin III + 2 H+ <=> Coproporphyrin III + Fe2+ (R11329, EC 4.99.1.9). Catalysed by protoporphyrin/coproporphyrin ferrochelatase: Oweho_1533.
  Glycine => Iminoglycine. Glycine + Oxygen <=> Iminoglycine + Hydrogen peroxide (R07463, EC 1.4.3.19). Catalysed by glycine oxidase: Oweho_2797.
  UDP-glucose => UDP-glucuronate. UDP-glucose + H2O + 2 NAD+ <=> UDP-glucuronate + 2 NADH + 2 H+ (R00286, EC 1.1.1.22). Catalysed by UDPglucose 6-dehydrogenase: Oweho_1670.
  2-Oxo-3-hydroxy-4-phosphobutanoate <=> O-Phospho-4-hydroxy-L-threonine. O-Phospho-4-hydroxy-L-threonine + 2-Oxoglutarate <=> 2-Oxo-3-hydroxy-4-phosphobutanoate + L-Glutamate (R05085, EC 2.6.1.52). Catalysed by phosphoserine aminotransferase: Oweho_1739.
  3-Amino-2-oxopropyl phosphate => Pyridoxine phosphate. 3-Amino-2-oxopropyl phosphate + 1-Deoxy-D-xylulose 5-phosphate <=> Pyridoxine phosphate + Orthophosphate + 2 H2O (R05838, EC 2.6.99.2). Catalysed by pyridoxine 5-phosphate synthase: Oweho_2770.
  Pyridoxine phosphate => Pyridoxal phosphate. Pyridoxine phosphate + Oxygen <=> Hydrogen peroxide + Pyridoxal phosphate (R00278, EC 1.4.3.5). Catalysed by pyridoxamine 5'-phosphate oxidase: Oweho_0621.
  Thiamin monophosphate => Thiamine. Thiamin monophosphate + H2O <=> Thiamine + Orthophosphate (R02135, EC 3.1.3.1). Catalysed by alkaline phosphatase: Oweho_3394.
  L-Tyrosine => Tyramine. L-Tyrosine <=> Tyramine + CO2 (R00736, EC 4.1.1.25). Catalysed by tyrosine decarboxylase / aspartate 1-decarboxylase: Oweho_0805.
  3-Aminopropanal => beta-Alanine. 3-Aminopropanal + NAD+ + H2O <=> beta-Alanine + NADH + H+ (R00904, EC 1.2.1.3). Catalysed by aldehyde dehydrogenase (NAD+): Oweho_2057.
  8-Amino-7-(carboxyamino)nonanoate => Dethiobiotin. 8-Amino-7-(carboxyamino)nonanoate + ATP <=> Dethiobiotin + ADP + Orthophosphate (R12934, EC 6.3.3.3). Catalysed by dethiobiotin synthetase: Oweho_1364.
  Chorismate => 4-Amino-4-deoxychorismate. Chorismate + L-Glutamine <=> 4-Amino-4-deoxychorismate + L-Glutamate (R01716, EC 2.6.1.85). Catalysed by para-aminobenzoate synthetase component I: Oweho_1799.
  Phylloquinone => Phylloquinol. Phylloquinone + NADH + H+ <=> Phylloquinol + NAD+ (R03816, EC 1.6.5.2). Catalysed by NAD(P)H dehydrogenase (quinone): Oweho_0527; NAD(P)H dehydrogenase (quinone): Oweho_1199.
  Heme => Heme O. Heme + H2O + trans,trans-Farnesyl diphosphate <=> Heme O + Diphosphate (R07411, EC 2.5.1.141). Catalysed by heme o synthase: Oweho_1907.
  Heme O => Heme A. Heme O + H2O + 2 Acceptor <=> Heme A + 2 Reduced acceptor (R07412, EC 1.17.99.9). Catalysed by heme a synthase: Oweho_3006.
  GTP => 7,8-Dihydroneopterin 3'-triphosphate. GTP + H2O <=> 7,8-Dihydroneopterin 3'-triphosphate + Formate (R00424, EC 3.5.4.16). Catalysed by GTP cyclohydrolase IA: Oweho_3132.
  7,8-Dihydroneopterin 3'-triphosphate => 6-Pyruvoyltetrahydropterin. 7,8-Dihydroneopterin 3'-triphosphate <=> 6-Pyruvoyltetrahydropterin + Triphosphate (R04286, EC 4.2.3.12). Catalysed by 6-pyruvoyltetrahydropterin/6-carboxytetrahydropterin synthase: Oweho_1869, Oweho_3446, Oweho_3544.
  4-Methyl-5-(2-phosphooxyethyl)thiazole + 4-Amino-5-hydroxymethyl-2-methylpyrimidine diphosphate => Thiamin monophosphate. 4-Amino-5-hydroxymethyl-2-methylpyrimidine diphosphate + 4-Methyl-5-(2-phosphooxyethyl)thiazole <=> Diphosphate + Thiamin monophosphate (R03223, EC 2.5.1.3). Catalysed by thiamine-phosphate pyrophosphorylase: Oweho_3282.
  Menaquinone => Menaquinol. Menaquinone + H+ + NADH <=> Menaquinol + NAD+ (R02964, EC 1.6.5.2). Catalysed by NAD(P)H dehydrogenase (quinone): Oweho_0527; NAD(P)H dehydrogenase (quinone): Oweho_1199.
  NAD+ => NADP+. ATP + NAD+ <=> ADP + NADP+ (R00104, EC 2.7.1.23). Catalysed by NAD+ kinase: Oweho_2772.
  Dihydrofolate <=> Folate. Dihydrofolate + NAD+ <=> Folate + NADH + H+ (R02235, EC 1.5.1.3). Catalysed by dihydrofolate reductase: Oweho_2962.
  Folate => Tetrahydrofolate. Tetrahydrofolate + 2 NAD+ <=> Folate + 2 NADH + 2 H+ (R00937, EC 1.5.1.3). Catalysed by dihydrofolate reductase: Oweho_2962.
  Tetrahydrofolate <=> THF-L-glutamate. ATP + Tetrahydrofolate + L-Glutamate <=> ADP + Orthophosphate + THF-L-glutamate (R00942, EC 6.3.2.17). Catalysed by dihydrofolate synthase / folylpolyglutamate synthase: Oweho_1779.
  Folate => Tetrahydrofolate. Tetrahydrofolate + 2 NADP+ <=> Folate + 2 NADPH + 2 H+ (R00940, EC 1.5.1.3). Catalysed by dihydrofolate reductase: Oweho_2962.
  Dihydrofolate <=> Folate. Dihydrofolate + NADP+ <=> Folate + NADPH + H+ (R02236, EC 1.5.1.3). Catalysed by dihydrofolate reductase: Oweho_2962.
  Enzyme N6-(dihydrolipoyl)lysine <=> Enzyme N6-(lipoyl)lysine. Enzyme N6-(dihydrolipoyl)lysine + NAD+ <=> Enzyme N6-(lipoyl)lysine + NADH + H+ (R07618, EC 1.8.1.4). Catalysed by dihydrolipoyl dehydrogenase: Oweho_0219, Oweho_1797.
  L-Methionine => S-Adenosyl-L-methionine. Orthophosphate + Diphosphate + S-Adenosyl-L-methionine <=> ATP + L-Methionine + H2O (R00177, EC 2.5.1.6). Catalysed by S-adenosylmethionine synthetase: Oweho_3152.
  Cob(I)alamin => Cobamide coenzyme. ATP + Cob(I)alamin <=> Triphosphate + Cobamide coenzyme (R01492, EC 2.5.1.17). Catalysed by cob(I)alamin adenosyltransferase: Oweho_2587.
  3-(4-Hydroxyphenyl)pyruvate => Homogentisate. 3-(4-Hydroxyphenyl)pyruvate + Oxygen <=> Homogentisate + CO2 (R02521, EC 1.13.11.27). Catalysed by 4-hydroxyphenylpyruvate dioxygenase: Oweho_2014.
  L-Cysteine => [Enzyme]-S-sulfanylcysteine. [Enzyme]-cysteine + L-Cysteine <=> [Enzyme]-S-sulfanylcysteine + L-Alanine (R07460, EC 2.8.1.7). Catalysed by cysteine desulfurase: Oweho_1205.
  Octanoic acid => [Lipoyl-carrier protein E2]-N6-octanoyl-L-lysine. ATP + Octanoic acid + Lipoyl-carrier protein E2 <=> [Lipoyl-carrier protein E2]-N6-octanoyl-L-lysine + AMP + Diphosphate (R12429, EC 6.3.1.20). Catalysed by lipoate---protein ligase: Oweho_0503, Oweho_1066.
  7,8-Dihydrobiopterin => Tetrahydrobiopterin. Tetrahydrobiopterin + NADP+ <=> 7,8-Dihydrobiopterin + NADPH + H+ (R11765, EC 1.5.1.3). Catalysed by dihydrofolate reductase: Oweho_2962.
  THF-polyglutamate <=> THF-polyglutamate. ATP + THF-polyglutamate(n) + L-Glutamate <=> ADP + Orthophosphate + THF-polyglutamate(n+1) (R04241, EC 6.3.2.17). Catalysed by dihydrofolate synthase / folylpolyglutamate synthase: Oweho_1779.

## Modules complete in this genome
  Tetrahydrofolate biosynthesis, GTP => THF (M00126)
  Adenine ribonucleotide biosynthesis, IMP => ADP,ATP (M00049)
  Pyrimidine ribonucleotide biosynthesis, UMP => UDP/UTP,CDP/CTP (M00052)
  NAD biosynthesis, aspartate => quinolinate => NAD (M00115)
  Coenzyme A biosynthesis, pantothenate => CoA (M00120)
  Heme biosynthesis, plants and bacteria, glutamate => heme (M00121)
  Biotin biosynthesis, pimeloyl-ACP/CoA => biotin (M00123)
  Lipoic acid biosynthesis, plants and bacteria, octanoyl-ACP => dihydrolipoyl-E2/H (M00881)
